Alanine, aspartate and glutamate metabolism in an organism or community that the file does not name
Subsystem of HOT1A3_DRAM_gapfill_model_SEED_model (wosnat/HOT1A3-model), a genome-scale metabolic model of an organism or community that the file does not name. It holds 18 reactions and 22 genes.
The model file names no subsystems; reactions are grouped by the subsystem or pathway that their identifiers have in BiGG, VMH, KEGG or MetaCyc, so a group may be only a fragment of its pathway.

1. L-Alanine:glyoxylate aminotransferase (rxn00272_c0), EC 2.6.1.44
   L-Alanine + Glyoxalate <-> Pyruvate + Glycine  (cytosol_0)
   Genes: ACZ81_RS10180

2. L-Alanine:2-oxoglutarate aminotransferase (rxn00191_c0), EC 2.6.1.2
   2-Oxoglutarate + L-Alanine <-> Pyruvate + L-Glutamate  (cytosol_0)
   Genes: ACZ81_RS11240

3. L-Alanine:NAD+ oxidoreductase (deaminating) (rxn00278_c0), EC 1.4.1.1
   H2O + NAD + L-Alanine <-> NADH + NH3 + Pyruvate + H+  (cytosol_0)
   Genes: ACZ81_RS10630

4. L glutamine D fructose 6 phosphate isomerase deaminating (rxn00555_c0), EC 2.6.1.16
   L-Glutamine + D-fructose-6-phosphate <-> L-Glutamate + D-Glucosamine phosphate  (cytosol_0)
   Genes: ACZ81_RS14485 or ACZ81_RS18845

5. S 1 pyrroline 5 carboxylate NAD plus oxidoreductase (rxn00503_c0), EC 1.5.1.12
   2 H2O + NAD + 1-Pyrroline-5-carboxylate <-> NADH + L-Glutamate + H+  (cytosol_0)
   Genes: ACZ81_RS02780

6. L-Glutamate:NAD+ oxidoreductase (deaminating) (rxn00182_c0), EC 1.4.1.2, 1.4.1.3, 1.4.1.4
   H2O + NAD + L-Glutamate <-> NADH + NH3 + 2-Oxoglutarate + H+  (cytosol_0)
   Genes: ACZ81_RS10250

7. L-Glutamate:NADP+ oxidoreductase (deaminating) (rxn00184_c0), EC 1.4.1.3, 1.4.1.4
   H2O + NADP + L-Glutamate <-> NADPH + NH3 + 2-Oxoglutarate + H+  (cytosol_0)
   Genes: ACZ81_RS09420 or ACZ81_RS15340 or ACZ81_RS15345

8. L-Aspartate:2-oxoglutarate aminotransferase (rxn00260_c0), EC 2.6.1.1
   2-Oxoglutarate + L-Aspartate <-> L-Glutamate + Oxaloacetate  (cytosol_0)
   Genes: ACZ81_RS11065

9. L-Glutamate:ammonia ligase (ADP-forming) (rxn00187_c0), EC 6.3.1.2
   ATP + NH3 + L-Glutamate -> ADP + Phosphate + L-Glutamine + H+  (cytosol_0)
   Genes: ACZ81_RS15550

10. L-aspartate:L-glutamine amido-ligase (AMP-forming) (rxn00416_c0), EC 6.3.5.4
   H2O + ATP + L-Aspartate + L-Glutamine -> PPi + AMP + L-Glutamate + 2 H+ + L-Asparagine  (cytosol_0)
   Genes: ACZ81_RS13800 or ACZ81_RS06050

11. L-Glutamate:NADP+ oxidoreductase (transaminating) (rxn00085_c0), EC 1.4.1.13
   NADP + 2 L-Glutamate <-> NADPH + 2-Oxoglutarate + L-Glutamine + H+  (cytosol_0)
   Genes: ACZ81_RS15345 or ACZ81_RS15340

12. L-Glutamine amidohydrolase (rxn00189_c0), EC 3.5.1.2, 3.5.1.38, 6.3.5.4
   H2O + L-Glutamine -> NH3 + L-Glutamate  (cytosol_0)
   Genes: ACZ81_RS07085 or ACZ81_RS13670 or ACZ81_RS07090

13. S 1 pyrroline 5 carboxylate NADP plus oxidoreductase (rxn00504_c0), EC 1.5.1.12
   2 H2O + NADP + 1-Pyrroline-5-carboxylate <-> NADPH + L-Glutamate + H+  (cytosol_0)
   Genes: ACZ81_RS02780

14. L glutamine D fructose 6 phosphate isomerase deaminating (rxn15064_c0), EC 2.6.1.16
   L-Glutamine + 6-O-phosphonato-beta-D-fructofuranose <-> L-Glutamate + D-Glucosamine phosphate  (cytosol_0)
   Genes: ACZ81_RS18845 or ACZ81_RS14485

15. L-Asparagine amidohydrolase (rxn00342_c0), EC 3.5.1.1, 3.5.1.38
   H2O + L-Asparagine -> NH3 + L-Aspartate  (cytosol_0)
   Genes: ACZ81_RS09275 or ACZ81_RS08315

16. L-Aspartic acid:oxygen oxidoreductase (deaminating) (rxn00262_c0), EC 1.4.3.16, 1.4.3.2
   H2O + O2 + L-Aspartate -> NH3 + H2O2 + Oxaloacetate  (cytosol_0)
   Genes: ACZ81_RS13140

17. L-Citrulline:L-aspartate ligase (AMP-forming) (rxn01434_c0), EC 6.3.4.5
   ATP + L-Aspartate + Citrulline -> PPi + AMP + 2 H+ + L-Argininosuccinate  (cytosol_0)
   Genes: ACZ81_RS02045

18. 2 Nomega L argininosuccinate arginine lyase fumarate forming (rxn00802_c0), EC 4.3.2.1
   L-Argininosuccinate <-> L-Arginine + Fumarate  (cytosol_0)
   Genes: ACZ81_RS02040

Genes: ACZ81_RS13140, ACZ81_RS13800, ACZ81_RS06050, ACZ81_RS11240, ACZ81_RS02040, ACZ81_RS10180, ACZ81_RS14485, ACZ81_RS18845, ACZ81_RS02780, ACZ81_RS10250, ACZ81_RS15550, ACZ81_RS07085, ACZ81_RS13670, ACZ81_RS07090, ACZ81_RS09420, ACZ81_RS15340, ACZ81_RS15345, ACZ81_RS10630, ACZ81_RS11065, ACZ81_RS02045, ACZ81_RS09275, ACZ81_RS08315